S1SBMLmodel (Benjamin-Reyes-S/Constraint_Based_Models_statistics-comparison): genome-scale metabolic model of Homo sapiens
File Mitocore_aligned_to_Human1.xml in the GitHub repository Benjamin-Reyes-S/Constraint_Based_Models_statistics-comparison.
This metabolic network is based on Recon 2 identifiers (https: //vmh.uni.lu). KEGG Ids can be found in the annotation.

The model has 560 reactions, 445 metabolites and 596 genes. Metabolites by compartment: cytosol 200, mitochondrion 175, external 70.

Subsystems (reactions, genes):
- Exchange and demand reactions: 71, 0
- FA synthesis - cytosolic: 32, 8
- Mitochondrial transporters - characterised: 30, 30
- Mitochondrial transporters - uncharacterised: 24, 31
- FA metabolism: 23, 23
- Boundary Conditions - Misc: 19, 13
- Boundary Conditions - Biomarkers: 17, 19
- Cardiolipin synthesis: 12, 35
- Tryptophan Metabolism: 11, 9
- Mitochondrial transport - diffusion / artificial: 11, 11
- Boundary conditions - nonessential amino acids: 11, 14
- TCA cycle: 10, 22
- Haem Synthesis: 10, 11
- Boundary conditions - core: 10, 7
- Glycolysis/gluconeogenesis: 9, 21
- TCA cycle periphery: 9, 27
- Lysine degradation (L-pipecolate pathway): 9, 4
- Boundary conditions - essential amino acids: 9, 12
- Pentose phosphate pathway: 8, 11
- Fatty acid elongation in mitochondria: 7, 10
- Cysteine degradation II: 7, 8
- Folate cytosolic: 7, 7
- Folate mitochondrial: 7, 8
- Alcohol metabolism: 7, 21
- Carnitine shuttle: 6, 17
- Isoleucine degradation: 6, 13
- Valine degradation: 6, 12
- Arginine degradation: 6, 14
- Glycine degradation: 6, 9
- Tyrosine degradation: 6, 8
- Cytosolic misc: 5, 22
- Malate aspartate shuttle: 5, 7
- Leucine degradation: 5, 11
- Propanoate metabolism: 5, 8
- Lysine degradation (saccharopine pathway): 5, 4
- Serine and glycine biosynthesis: 5, 7
- ROS defense: 5, 17
- Boundary conditions - alternative fuels: 5, 5
- Methionine degradation: 4, 9
- Proline synthesis: 4, 4
- Ornithine degradation (cytosolic): 4, 9
- Histidine degradation: 4, 4
- Urea Cycle: 4, 4
- Reactions with no subsystem: 4, 2
- Glycolysis: 3, 10
- Gluconeogenesis: 3, 4
- Cysteine degradation I: 3, 5
- GABA shunt: 3, 4
- Glycine cleavage system (GCS): 3, 4
- Beta-alanine degradation: 3, 2
- Purine Nucleotide Cycle: 3, 7
- Haem Degradation: 3, 4
- Mitochondrial transport - lipids: 3, 13
- Boundary Conditions - Lipids: 3, 0
- Reductive carboxylation: 2, 3
- Glycerol phosphate shuttle: 2, 3
- Ketone bodies - degradation: 2, 4
- Propanoate synthesis: 2, 3
- Threonine degradation: 2, 9
- Threonine and Methionine degradation: 2, 8
- Methionine and Serine degradation: 2, 2
- Tryptophan / Lysine Metabolism: 2, 5
- Glutamate degradation/synthesis: 2, 2
- Glutamate degradation/synthesis - cytosolic: 2, 2
- Citrulline biosynthesis: 2, 2
- NOS Signalling: 2, 3
- Glutathione degradation: 2, 9
- Glutathione synthesis: 2, 3
- Phenylalanine degradation: 2, 2
- Creatine ATP buffer: 2, 5
- Objective Function - ATP: 1, 0
- Objective Function - Heme: 1, 0
- Objective Function - Lipid synthesis: 1, 0
- Objective Function - Protein Synthesis: 1, 0
- Electron transport chain CI: 1, 45
- Electron transport chain CII: 1, 3
- Electron transport chain CIII: 1, 12
- Electron transport chain CIV: 1, 19
- Electron transport chain CV: 1, 18
- Reductive carboxylation / Acetyl-CoA production for biosynthesis: 1, 1
- FA and ketone body metabolism / Ketogenesis: 1, 2
- Butanoate metabolism: 1, 7
- Ketogenesis: 1, 2
- Ketogenesis / Leucine degradation: 1, 2
- Cysteine degradation III: 1, 1
- Proline degradation: 1, 2
- Proline degradation/synthesis: 1, 1
- Proline / ornithine degradation: 1, 1
- Ornithine degradation: 1, 1
- GABA shunt - transport: 1, 0
- Glutamine synthesis: 1, 1
- Glutamine degradation: 1, 2
- Glutamine degradation - cytosolic: 1, 2
- Serine degradation: 1, 3
- Asparagine synthesis: 1, 1
- Asparagine degradation: 1, 2
- Beta-alanine synthesis: 1, 3
- Acetate production: 1, 1